One subsystem of ecModel (SysBioChalmers/EnzymeConstrained_humanModels), a genome-scale metabolic model of Homo sapiens: 9 reactions and 4 genes.

reaction | equation | compartment | EC | gene rule | PMID
Retinyl Ester Hydrolase (11-Cis) | fatty acid-retinol pool + H2O → 11-cis-retinol + H+ + R Total 2 Position | cytosol | - | - | -
RE1905 | 11-cis-retinal + H+ + NADPH + O2 → 4-OH-9-cis-retinal + H2O + NADP+ | cytosol | 2.5.1.18 | - | -
Retinol Dehydrogenase (9-Cis, NADPH) (arm) | 9-cis-retinol + NADP+ → pmet_RDH2a | cytosol | - | RDH11 or RDH13 or RDH14 | -
Retinol Dehydrogenase (9-Cis, NADPH) (No1) | 0.15432 prot_Q8TC12 [extracellular] + pmet_RDH2a [cytosol] → 9-cis-retinal [cytosol] + H+ [cytosol] + NADPH [cytosol] | several | - | RDH11 | -
RE1906 | 9-cis-retinal + H+ + NADPH + O2 → 4-OH-retinal + H2O + NADP+ | cytosol | 2.5.1.18 | - | -
Retinol Dehydrogenase (9-Cis, NADPH) (No2) | 1.1067e-06 prot_Q8NBN7 [extracellular] + pmet_RDH2a [cytosol] → 9-cis-retinal [cytosol] + H+ [cytosol] + NADPH [cytosol] | several | - | RDH13 | -
Retinol Dehydrogenase (9-Cis, NADPH) (No3) | 1.1067e-06 prot_Q9HBH5 [extracellular] + pmet_RDH2a [cytosol] → 9-cis-retinal [cytosol] + H+ [cytosol] + NADPH [cytosol] | several | - | RDH14 | -
Retinol Acyltransferase | retinol + R Total 2 Coenzyme A → CoA + Fatty Acid Retinol | cytosol | 2.3.1.76 | - | -
Retinyl Ester Hydrolase (No1) | H2O [cytosol] + Fatty Acid Retinol [cytosol] + 3.1095e-08 prot_P41247 [extracellular] → H+ [cytosol] + retinol [cytosol] + R Total 2 Position [cytosol] | several | - | PNPLA4 | -

Genes: RDH11, RDH13, RDH14, PNPLA4

Subsystem: Vitamin A metabolism